pyruvate fermentation to ethanol III in an organism or community that the file does not name
Subsystem of MGYG000316425.gff (ParkinsonLab/ChickenGIT_modeling), a genome-scale metabolic model of an organism or community that the file does not name. It holds 18 reactions and 1 gene.
The model file names no subsystems; reactions are grouped by the subsystem or pathway that their identifiers have in BiGG, VMH, KEGG or MetaCyc, so a group may be only a fragment of its pathway.

reaction | equation | compartment | EC | gene rule | PMID
Ethanol:NAD+ oxidoreductase | NAD + Ethanol <=> H+ + NADH + Acetaldehyde | cytosol | 1.1.1.1 | MGYG000316425_5_1666_2697 | -
Glycerol:NAD+ oxidoreductase | NAD + Glycerol <=> H+ + NADH + D-Glyceraldehyde | cytosol | 1.1.1.1 | MGYG000316425_5_1666_2697 | -
Retinol:NAD+ oxidoreductase | NAD + Retinol <=> H+ + NADH + Retinal | cytosol | 1.1.1.1 | MGYG000316425_5_1666_2697 | -
Propane-1,3-diol:NAD+ 1-oxidoreductase | H+ + NADH + Propanal <=> NAD + Optal | cytosol | 1.1.1.1 | MGYG000316425_5_1666_2697 | -
Phenylethylalcohol:NAD+ oxidoreductase | NAD + 2-phenylethanol <=> H+ + NADH + alpha-Tolualdehyde | cytosol | 1.1.1.1 | MGYG000316425_5_1666_2697 | -
4-Hydroxyphenylethanol:NAD+ oxidoreductase | NAD + Tyrosol <=> H+ + NADH + 4-Hydroxyphenylacetaldehyde | cytosol | 1.1.1.1 | MGYG000316425_5_1666_2697 | -
rxn03282 | NAD + 5beta-Cholestane-3alpha,7alpha,26-triol <=> H+ + NADH + 3alpha,7alpha-Dihydroxy-5beta-cholestan-26-al | cytosol | 1.1.1.1 | MGYG000316425_5_1666_2697 | -
3,4-Dihydroxyphenylethyleneglycol:NAD+ oxidoreductase | NAD + 3,4-Dihydroxyphenylethyleneglycol <=> H+ + NADH + 3,4-Dihydroxymandelaldehyde | cytosol | 1.1.1.1 | MGYG000316425_5_1666_2697 | -
3-Methylbutanol:NAD(P) oxidoreductase | NAD + Isoamyl alcohol <=> H+ + NADH + 3-Methylbutanal | cytosol | 1.1.1.1 | MGYG000316425_5_1666_2697 | -
1-hydroxymethylnaphthalene:NAD+ oxidoreductase | NAD + 1-Naphthalenemethanol <=> H+ + NADH + 1-Naphthaldehyde | cytosol | 1.1.1.1 | MGYG000316425_5_1666_2697 | -
(2-naphthyl)methanol:NAD+ oxidoreductase | NAD + (2-Naphthyl)methanol <=> H+ + NADH + 2-Naphthaldehyde | cytosol | 1.1.1.1 | MGYG000316425_5_1666_2697 | -
Trichloroethanol:NAD+ oxidoreductase | H+ + NADH + Chloral hydrate => H2O + NAD + Trichloroethanol | cytosol | 1.1.1.1 | MGYG000316425_5_1666_2697 | -
pyruvate ferredoxin oxidoreductase | H+ + Acetyl-CoA + CO2 + 2 Reducedferredoxin <=> CoA + Pyruvate + 2 Oxidizedferredoxin | cytosol | 1.2.7.1 | - | -
alcophosphamide:NAD+ oxidoreductase | H+ + NADH + Aldophosphamide <=> NAD + Alcophosphamide | cytosol | 1.1.1.1 | MGYG000316425_5_1666_2697 | -
2-phenyl-1,3-propanediol monocarbamate:NAD+ oxidoreductase | NAD + 2-Phenyl-1,3-propanediol monocarbamate <=> H+ + NADH + 3-Carbamoyl-2-phenylpropionaldehyde | cytosol | 1.1.1.1 | MGYG000316425_5_1666_2697 | -
4-hydroxy-5-phenyltetrahydro-1,3-oxazin-2-one:NAD+ oxidoreductase | NAD + 4-Hydroxy-5-phenyltetrahydro-1,3-oxazin-2-one <=> H+ + NADH + 5-Phenyl-1,3-oxazinane-2,4-dione | cytosol | 1.1.1.1 | MGYG000316425_5_1666_2697 | -
trans-3-Chloro-2-propene-1-ol:NAD+ oxidoreductase | NAD + trans-3-Chloro-2-propene-1-ol <=> H+ + NADH + 3-Chloroallyl aldehyde | cytosol | 1.1.1.1 | MGYG000316425_5_1666_2697 | -
cis-3-Chloro-2-propene-1-ol:NAD+ oxidoreductase | NAD + cis-3-Chloro-2-propene-1-ol <=> H+ + NADH + cis-3-Chloroallyl aldehyde | cytosol | 1.1.1.1 | MGYG000316425_5_1666_2697 | -